# Nitrogen cycle - Pelagibacterium flavum
KEGG pathway pem01310
Organism: Pelagibacterium flavum (Prokaryotes > Bacteria > Alphaproteobacteria > Pelagibacterium)
Genes are placed on KEGG's reference pathway by orthology. The organism may not use every step.
Class: Pathway map

Assimilatory nitrate reduction, nitrate => ammonia (module M00531, complete in this genome):
1) Nitrate => Nitrite. Nitrite + Acceptor + H2O <=> Nitrate + Reduced acceptor (R00798, EC 1.7.99.-). Catalysed by assimilatory nitrate reductase catalytic subunit: OF122_05220.
2) Nitrite => Ammonia. Ammonia + 3 NAD+ + 2 H2O <=> Nitrite + 3 NADH + 3 H+ (R00787, EC 1.7.1.4). Catalysed by nitrite reductase [NAD(P)H] small subunit: nirD (OF122_05215); nitrite reductase [NAD(P)H] large subunit: nirB (OF122_05210). Alternatively: Ammonia + 3 NADP+ + 2 H2O <=> Nitrite + 3 NADPH + 3 H+ (R00789, EC 1.7.1.4). Catalysed by nitrite reductase [NAD(P)H] small subunit: nirD; nitrite reductase [NAD(P)H] large subunit: nirB.

Further reactions:
- Nitrite => Nitric oxide. Nitric oxide + H2O + Ferricytochrome c <=> Nitrite + Ferrocytochrome c + H+ (R00783, EC 1.7.2.1). Catalysed by nitrite reductase (NO-forming): nirK (OF122_02290), nirK (OF122_14005), nirK (OF122_14075).
- Nitrite => Nitric oxide. Nitric oxide + H2O + Oxidized azurin <=> Nitrite + Reduced azurin + H+ (R00785, EC 1.7.2.1). Catalysed by nitrite reductase (NO-forming): nirK.

Modules complete in this genome:
- Assimilatory nitrate reduction, nitrate => ammonia (M00531)
